One subsystem of AGORA 1.03 Porphyromonas uenonis DSM 23387, a genome-scale metabolic model of Porphyromonas uenonis DSM 23387: 56 reactions and 22 genes.

- 2,3-cyclic UMP(1-) + Water -> 3-UMP(2-) + proton in the cytosol. 2,3-Cyclic UMP 3-nucleotidohydrolase, encoded by g.242244.CDS.719 or g.242244.CDS.974.
- 2,3-Cyclic CMP + Water -> 3-cmp + proton in the cytosol. 2,3-Cyclic CMP 3-nucleotidohydrolase, encoded by g.242244.CDS.974 or g.242244.CDS.719.
- 2,3-Cyclic AMP + Water -> 3-AMP(2-) + proton in the cytosol. 2,3-Cyclic AMP 3-nucleotidohydrolase, encoded by g.242244.CDS.974 or g.242244.CDS.719.
- 2,3-Cyclic GMP + Water -> 3-GMP + proton in the cytosol. 2,3-Cyclic GMP 3-nucleotidohydrolase, encoded by g.242244.CDS.719 or g.242244.CDS.974.
- ATP + Deoxycytidine <-> ADP + dCMP + proton in the cytosol. deoxycytidine kinase, no gene assigned.
- ATP + dCMP <-> ADP + dCDP in the cytosol. Cytidylate Kinase (dCMP) (EC 2.7.4.13, 2.7.4.14, 2.7.4.25), encoded by g.242244.CDS.1696 or g.242244.CDS.754.
- ATP + dCDP <-> ADP + dCTP in the cytosol. Nucleoside-Diphosphate Kinase (ATP:dCDP) (EC 2.7.4.6), no gene assigned.
- AMP + ATP <-> 2 ADP in the cytosol. Adenylate Kinase (EC 2.7.4.3), encoded by g.242244.CDS.875.
- ATP -> 3,5-cyclic AMP(1-) + Diphosphate in the cytosol. Adenylate Cyclase (EC 4.6.1.1), encoded by g.242244.CDS.123 or g.242244.CDS.123.
- ADPribose + Water -> AMP + 2 proton + alpha-D-Ribose 5-phosphate in the cytosol. ADPribose Diphosphatase (EC 3.6.1.13), no gene assigned.
- L-aspartate(1-) + GTP + IMP -> N6-(1,2-Dicarboxyethyl)-AMP + GDP + 2 proton + hydrogenphosphate in the cytosol. Adenylosuccinate Synthase (EC 6.3.4.4), encoded by g.242244.CDS.758.
- AMP + Water -> Adenine + alpha-D-Ribose 5-phosphate in the cytosol. AMP nucleosidase (EC 3.2.2.4), encoded by g.242244.CDS.1387.
- Adenosine + hydrogenphosphate <-> Adenine + alpha-D-Ribose 1-phosphate in the cytosol. Purine-Nucleoside Phosphorylase (Adenosine) (EC 2.4.2.1), encoded by g.242244.CDS.1217 or g.242244.CDS.532.
- hydrogenphosphate + xanthosine <-> alpha-D-Ribose 1-phosphate + Xanthine in the cytosol. Purine-Nucleoside Phosphorylase (Xanthosine) (EC 2.4.2.-, 2.4.2.1), encoded by g.242244.CDS.532 or g.242244.CDS.1217.
- Water + adenosine 3,5-bismonophosphate(4-) -> AMP + hydrogenphosphate in the cytosol. 3, 5-Bisphosphate Nucleotidase (EC 3.1.3.7, 3.1.3.97), encoded by unknown gene.
- ATP + Cytidine -> ADP + CMP + proton in the cytosol. ATPcytidine 5-Phosphotransferase (EC 2.7.1.213, 2.7.1.48), encoded by g.242244.CDS.1687 or g.242244.CDS.450.
- Cytidine + GTP -> CMP + GDP + proton in the cytosol. cytidine kinase (GTP) (EC 2.7.1.213, 2.7.1.48), encoded by g.242244.CDS.1687 or g.242244.CDS.450.
- ATP + CMP <-> ADP + CDP in the cytosol. Cytidylate Kinase (CMP) (EC 2.7.4.14, 2.7.4.25), encoded by g.242244.CDS.754 or g.242244.CDS.1696.
- ATP + CDP <-> ADP + CTP in the cytosol. Nucleoside-Diphosphate Kinase (ATP:CDP) (EC 2.7.4.6), no gene assigned.
- CTP + Reduced thioredoxin -> dCTP + Water + Oxidized thioredoxin in the cytosol. ribonucleoside-triphosphate reductase (CTP) (EC 1.17.4.2), encoded by g.242244.CDS.1071.
- Deoxyuridine + hydrogenphosphate <-> 2-Deoxy-D-ribose 1-phosphate + uracil in the cytosol. Deoxyuridine Phosphorylase (EC 2.4.2.1, 2.4.2.2, 2.4.2.3), encoded by g.242244.CDS.1217 or g.242244.CDS.532.
- Water + IMP + Nicotinamide adenine dinucleotide -> proton + Nicotinamide adenine dinucleotide - reduced + Xanthosine 5-phosphate in the cytosol. IMP Dehydrogenase (EC 1.1.1.205), encoded by g.242244.CDS.1563.
- ATP + L-glutamine + Water + Xanthosine 5-phosphate -> AMP + L-glutamate(1-) + GMP + 2 proton + Diphosphate in the cytosol. GMP Synthase (EC 6.3.5.2), encoded by g.242244.CDS.231.
- ATP + GMP <-> ADP + GDP in the cytosol. Guanylate Kinase (GMP:ATP) (EC 2.7.4.8), encoded by g.242244.CDS.909 or g.242244.CDS.909.
- dATP + GMP <-> dADP + GDP in the cytosol. guanylate kinase (GMPdATP) (EC 2.7.4.8), encoded by g.242244.CDS.909.
- ATP + dADP <-> ADP + dATP in the cytosol. Nucleoside-Diphosphate Kinase (ATP:dADP) (EC 2.7.4.6), no gene assigned.
- ATP + dAMP(2-) <-> ADP + dADP in the cytosol. ATP:AMP Phosphotransferase Ec:2.7.4.11, encoded by g.242244.CDS.875.
- GMP + Water -> Guanosine + hydrogenphosphate in the cytosol. 5-Nucleotidase (GMP) (EC 3.1.3.5), encoded by g.242244.CDS.974 or g.242244.CDS.675.
- Water + Xanthosine 5-phosphate -> hydrogenphosphate + xanthosine in the cytosol. 5-Nucleotidase (XMP) (EC 3.1.3.5), encoded by g.242244.CDS.675 or g.242244.CDS.974.
- ATP + GDP <-> ADP + GTP in the cytosol. Nucleoside-Diphosphate Kinase (ATP:GDP) (EC 2.7.4.6), no gene assigned.
- ATP + UDP <-> ADP + UTP in the cytosol. Nucleoside-Diphosphate Kinase (ATP:UDP) (EC 2.7.4.6), no gene assigned.
- ATP + Ammonium + UTP -> ADP + CTP + 2 proton + hydrogenphosphate in the cytosol. CTP Synthase (NH3) (EC 6.3.4.2), encoded by g.242244.CDS.1550.
- Cytidine + UTP -> CMP + proton + UDP in the cytosol. UTPcytidine 5-phosphotransferase, encoded by g.242244.CDS.1687 or g.242244.CDS.450.
- Reduced thioredoxin + UTP -> dUTP + Water + Oxidized thioredoxin in the cytosol. ribonucleoside-triphosphate reductase (UTP) (EC 1.17.4.2), encoded by g.242244.CDS.1071.
- ATP + dUDP <-> ADP + dUTP in the cytosol. Nucleoside-Diphosphate Kinase (ATP:dUDP) (EC 2.7.4.6), no gene assigned.
- dAMP(2-) + Water -> 2-deoxyadenosine + hydrogenphosphate in the cytosol. 5-Nucleotidase (dAMP) (EC 3.1.3.5, 3.1.3.89), encoded by g.242244.CDS.675 or g.242244.CDS.974.
- AMP + Water -> Adenosine + hydrogenphosphate in the cytosol. 5-Nucleotidase (AMP) (EC 3.1.3.5), encoded by g.242244.CDS.675 or g.242244.CDS.974.
- Adenosine + ATP -> ADP + AMP + proton in the cytosol. Adenosine Kinase (EC 2.7.1.20, 2.7.1.74), encoded by g.242244.CDS.744.
- Water + Guanosine 3,5-bis(diphosphate) -> GDP + Diphosphate in the cytosol. guanosine-3,5-bis(diphosphate) 3-diphosphatase (EC 3.1.7.2), encoded by g.242244.CDS.281.
- ATP + Reduced thioredoxin -> dATP + Water + Oxidized thioredoxin in the cytosol. ribonucleoside-triphosphate reductase (ATP) (EC 1.17.4.2), encoded by g.242244.CDS.1071.
- GTP + Reduced thioredoxin -> dGTP + Water + Oxidized thioredoxin in the cytosol. ribonucleoside-triphosphate reductase (GTP) (EC 1.17.4.2), encoded by g.242244.CDS.1071.
- ATP + dGDP <-> ADP + dGTP in the cytosol. Nucleoside-Diphosphate Kinase (ATP:dGDP) (EC 2.7.4.6), no gene assigned.
- dGTP + Water -> Deoxyguanosine + triphosphate(5-) in the cytosol. Nucleoside triphosphate tripolyhydrolase (EC 3.1.5.1), encoded by g.242244.CDS.1673.
- ATP + Deoxyguanosine -> ADP + dGMP + proton in the cytosol. ATP:Deoxyguanosine 5-Phosphotransferase, no gene assigned.
- ATP + dGMP <-> ADP + dGDP in the cytosol. Deoxyguanylate Kinase (dGMP:ATP) (EC 2.7.4.12, 2.7.4.13, 2.7.4.8), encoded by g.242244.CDS.909 or g.242244.CDS.909.
- dGMP + Water -> Deoxyguanosine + hydrogenphosphate in the cytosol. 5-Nucleotidase (dGMP) (EC 3.1.3.5, 3.1.3.89), encoded by g.242244.CDS.974 or g.242244.CDS.675.
- AMP + triphosphate(5-) <-> ADP + Diphosphate in the cytosol. adenylate kinase (Inorganic triphosphate) (EC 2.7.4.3), encoded by g.242244.CDS.875.
- ATP + Thymidine -> ADP + dTMP + proton in the cytosol. Thymidine Kinase (ATP:Thymidine) (EC 2.7.1.145, 2.7.1.21), no gene assigned.
- ATP + dTMP -> ADP + dTDP in the cytosol. DTMP Kinase (EC 2.7.4.12, 2.7.4.13, 2.7.4.9), encoded by unknown gene.
- ATP + dTDP <-> ADP + dTTP in the cytosol. Nucleoside-Diphosphate Kinase (ATP:dTDP) (EC 2.7.4.6), no gene assigned.
- dTTP + Water -> dTMP + proton + Diphosphate in the cytosol. Nucleoside triphosphate pyrophosphorylase (dttp) (EC 3.6.1.19, 3.6.1.9), no gene assigned.
- dUMP + 5,10-Methylenetetrahydrofolate -> 7,8-Dihydrofolate + dTMP in the cytosol. Thymidylate Synthase (EC 2.1.1.45), encoded by g.242244.CDS.1049.
- ATP + UMP <-> ADP + UDP in the cytosol. UMP Kinase (EC 2.7.4.14, 2.7.4.22, 2.7.4.4), encoded by g.242244.CDS.875 or g.242244.CDS.909.
- ATP + dUMP <-> ADP + dUDP in the cytosol. ATP:dUMP Phosphotransferase, encoded by g.242244.CDS.909.
- Cytidine + ITP(3-) -> CMP + proton + IDP(3-) in the cytosol. ITPcytidine 5-phosphotransferase, encoded by g.242244.CDS.1696 or g.242244.CDS.754.
- ATP + IDP(3-) <-> ADP + ITP(3-) in the cytosol. Nucleoside-Diphosphate Kinase (ATP:IDP) (EC 2.7.4.6), no gene assigned.

Genes: g.242244.CDS.719, g.242244.CDS.974, g.242244.CDS.875, g.242244.CDS.123, g.242244.CDS.744, g.242244.CDS.758, g.242244.CDS.1387, g.242244.CDS.1550, g.242244.CDS.1687, g.242244.CDS.450, g.242244.CDS.1696, g.242244.CDS.754, g.242244.CDS.909, g.242244.CDS.1217, g.242244.CDS.532, g.242244.CDS.231, g.242244.CDS.1563, g.242244.CDS.675, g.242244.CDS.1673, g.242244.CDS.281, g.242244.CDS.1071, g.242244.CDS.1049

Subsystem: Nucleotide interconversion